Aminobenzoate degradation in Lactiplantibacillus plantarum
Subsystem of Lactobacillus plantarum strain RI-405 (Tjmoutinho/Lactobacillus), a genome-scale metabolic model of Lactiplantibacillus plantarum. It holds 3 reactions and 2 genes.
The model file names no subsystems; reactions are grouped by the subsystem or pathway that their identifiers have in BiGG, VMH, KEGG or MetaCyc, so a group may be only a fragment of its pathway.

- H2O + Benzamide → NH3 + Benzoate in the cytosol. Acylamide aminohydrolase (EC 3.5.1.4), encoded by 1590_._363_._peg_._2059.
- H2O + DNTP ⇌ H+ + PNP + DETP in the cytosol. rxn03721 (EC 3.1.8.1), encoded by 1590_._363_._peg_._2744.
- H2O + Paraoxon ⇌ H+ + PNP + Diethylphosphoric acid in the cytosol. rxn03837 (EC 3.1.8.1), encoded by 1590_._363_._peg_._2744.

Genes: 1590_._363_._peg_._2059, 1590_._363_._peg_._2744